One subsystem of Lactobacillus rhamnosus strain Lrh8 (Tjmoutinho/Lactobacillus), a genome-scale metabolic model of Lacticaseibacillus rhamnosus: 6 reactions and 1 gene.
The model file names no subsystems; reactions are grouped by the subsystem or pathway that their identifiers have in BiGG, VMH, KEGG or MetaCyc, so a group may be only a fragment of its pathway.

1. hydroxycinnamoyl-CoA:anthocyanidin 3,5-diglucoside 5-O-glucoside-6'''-O-hydroxycinnamoyltransferase, EC 2.3.1.153
   4-Coumaroyl-CoA + Pelargonin <-> CoA + Pelargonidin 3-O-beta-D-glucoside 5-O-(6-coumaroyl-beta-D-glucoside)  (cytosol)
   Genes: 47715_._138_._peg_._1411

2. hydroxycinnamoyl-CoA:anthocyanidin 3,5-diglucoside 5-O-glucoside-6'''-O-hydroxycinnamoyltransferase, EC 2.3.1.153
   Caffeoyl-CoA + Cyanin <-> CoA + Cyanidin 3-glucoside 5-caffeoylglucoside  (cytosol)
   Genes: 47715_._138_._peg_._1411

3. hydroxycinnamoyl-CoA:anthocyanidin 3,5-diglucoside 5-O-glucoside-6'''-O-hydroxycinnamoyltransferase, EC 2.3.1.153
   Caffeoyl-CoA + Delphin <-> CoA + Delphinidin 3-glucoside 5-caffoyl-glucoside  (cytosol)
   Genes: 47715_._138_._peg_._1411

4. hydroxycinnamoyl-CoA:anthocyanidin 3,5-diglucoside 5-O-glucoside-6'''-O-hydroxycinnamoyltransferase, EC 2.3.1.153
   4-Coumaroyl-CoA + Delphin <-> CoA + Delphinidin 3-O-beta-D-glucoside 5-O-(6-coumaroyl-beta-D-glucoside)  (cytosol)
   Genes: 47715_._138_._peg_._1411

5. hydroxycinnamoyl-CoA:anthocyanidin 3,5-diglucoside 5-O-glucoside-6'''-O-hydroxycinnamoyltransferase, EC 2.3.1.153
   Caffeoyl-CoA + Pelargonin <-> CoA + Pelargonidin 3-glucoside 5-caffeoylglucoside  (cytosol)
   Genes: 47715_._138_._peg_._1411

6. hydroxycinnamoyl-CoA:anthocyanidin 3,5-diglucoside 5-O-glucoside-6'''-O-hydroxycinnamoyltransferase, EC 2.3.1.153
   4-Coumaroyl-CoA + Cyanin <-> CoA + Cyanidin 3-O-beta-D-glucoside 5-O-(6-coumaroyl-beta-D-glucoside)  (cytosol)
   Genes: 47715_._138_._peg_._1411

Subsystem: Anthocyanin biosynthesis